Path2Models BMID000000142695: Porphyrin and chlorophyll metabolism
Organism: Ruminococcus champanellensis (strain DSM 18848 / JCM 17042 / 18P13)
6 reactions and 4 genes.
The model assigns no subsystems; reactions are grouped by the KEGG pathway of their KEGG reaction, so a group may be only a fragment of its pathway. Arrows are two-way because the pipeline did not curate directions.

1. Fe(II):oxygen oxidoreductase (MNXR2250_i), EC 1.16.3.1
   4 H(+) + 4 Fe(2+) + dioxygen ⇌ 4 Fe(3+) + 2 H2O  (intracellular)
   Genes: RUM_RS00605 [RUM_01240]

2. L-glutamate:tRNA(Glu) ligase (AMP-forming) (MNXR48752_i), EC 6.1.1.17, 6.1.1.24
   ATP + L-glutamate + tRNA(Glu) ⇌ diphosphate(3-) + AMP + L-glutamyl-tRNA(Glu)  (intracellular)
   Genes: gltX [RUM_04420]

3. ATP:cob(I)yrinic acid-a,c-diamide Cobeta-adenosyltransferase (MNXR55175_i), EC 2.5.1.17
   H(+) + ATP + Cob(I)yrinate a,c diamide ⇌ adenosylcob(III)yrinate a,c-diamide + triphosphate(4-)  (intracellular)
   Genes: RUM_RS10235 [RUM_21090]

4. ATP:cobinamide Cobeta-adenosyltransferase (MNXR1053_i), EC 2.5.1.17
   H(+) + cob(I)inamide + ATP ⇌ triphosphate(4-) + adenosylcobinamide  (intracellular)
   Genes: RUM_RS10235 [RUM_21090]

5. coproporphyrinogen-III:S-adenosyl-L-methionine oxidoreductase(decarboxylating) (MNXR1273_i), EC 1.3.99.22
   2 CO(2) + 2 5'-deoxyadenosine + protoporphyrinogen(2-) + 2 L-methionine zwitterion ⇌ 2 S-adenosyl-L-methionine + coproporphyrinogen III(4-)  (intracellular)
   Genes: hemW [RUM_08770]

6. Coproporphyrinogen:oxygen oxidoreductase(decarboxylating) (MNXR1272_i), EC 1.3.3.3
   2 H(+) + dioxygen + coproporphyrinogen III(4-) ⇌ 2 CO(2) + 2 H2O + protoporphyrinogen(2-)  (intracellular)
   Genes: hemW [RUM_08770]

Genes: hemW, RUM_RS00605, gltX, RUM_RS10235